A KEGG organism pathway
Organism: Populus alba (white poplar) (Eukaryotes > Plants > Eudicots > Willow family) (part 6 of 14)
Genes are placed on KEGG's reference pathway by orthology. The organism may not use every step.

Reaction sequence 64:
(4) beta-Cryptoxanthin => Zeaxanthin. beta-Cryptoxanthin + 2 Reduced ferredoxin + H+ + Oxygen <=> Zeaxanthin + 2 Oxidized ferredoxin + H2O (R07559, EC 1.14.15.24, 1.14.-.-). Catalysed by beta-carotene 3-hydroxylase: 118030260, 118037119; beta-ring hydroxylase: 118040556.

Reaction sequence 65:
(1) 3-Phospho-D-glycerate <=> 3-Phosphonooxypyruvate. 3-Phospho-D-glycerate + NAD+ <=> 3-Phosphonooxypyruvate + NADH + H+ (R01513, EC 1.1.1.95). Catalysed by D-3-phosphoglycerate dehydrogenase / 2-oxoglutarate reductase: 118035741, 118036215, 118045076, 118055424, 118059174, 118060172.
(2) 3-Phosphonooxypyruvate <=> O-Phospho-L-serine. O-Phospho-L-serine + 2-Oxoglutarate <=> 3-Phosphonooxypyruvate + L-Glutamate (R04173, EC 2.6.1.52). Catalysed by phosphoserine aminotransferase: 118029960.
(3) O-Phospho-L-serine <=> L-Serine. O-Phospho-L-serine + H2O <=> L-Serine + Orthophosphate (R00582, EC 3.1.3.3). Catalysed by phosphoserine phosphatase: 118029022.

Reaction sequence 66:
(1) L-Glutamate <=> 4-Aminobutanoate. L-Glutamate <=> 4-Aminobutanoate + CO2 (R00261, EC 4.1.1.15). Catalysed by glutamate decarboxylase: 118030269, 118030271, 118037133, 118044337, 118046490, 118054778.
(2) 4-Aminobutanoate <=> Succinate semialdehyde. 4-Aminobutanoate + Pyruvate <=> Succinate semialdehyde + L-Alanine (R10178, EC 2.6.1.96). Catalysed by 4-aminobutyrate---pyruvate transaminase: 118037280, 118052907.
(3) Succinate semialdehyde <=> Succinate. Succinate semialdehyde + NAD+ + H2O <=> Succinate + NADH + H+ (R00713, EC 1.2.1.24). Catalysed by succinate-semialdehyde dehydrogenase, mitochondrial: 118043097.

Reaction sequence 67:
(1) L-Methionine <=> S-Adenosyl-L-methionine. Reaction R00177 (118041108, 118043267, 118044505, 118048341, 118060890, 118062408), as in step 1 of reaction sequence 18.
(2) S-Adenosyl-L-methionine <=> 1-Aminocyclopropane-1-carboxylate. S-Adenosyl-L-methionine <=> 1-Aminocyclopropane-1-carboxylate + 5'-Methylthioadenosine (R00179, EC 4.4.1.14). Catalysed by 1-aminocyclopropane-1-carboxylate synthase: 118031639, 118037099, 118048004, 118056673, 118063348; 1-aminocyclopropane-1-carboxylate synthase 1/2/6: 118028427, 118033744, 118057808.
(3) 1-Aminocyclopropane-1-carboxylate <=> Ethylene. 1-Aminocyclopropane-1-carboxylate + Ascorbate + Oxygen <=> Ethylene + Cyanide ion + Dehydroascorbate + CO2 + 2 H2O (R07214, EC 1.14.17.4). Catalysed by aminocyclopropanecarboxylate oxidase: 118029287, 118031964, 118031965, 118031977, 118036545, 118048022, 118049392, 118058404, 118060471.

Reaction sequence 68:
(1) Dimethylallyl diphosphate + Isopentenyl diphosphate <=> Geranyl diphosphate. Dimethylallyl diphosphate + Isopentenyl diphosphate <=> Diphosphate + Geranyl diphosphate (R01658, EC 2.5.1.1). Catalysed by farnesyl diphosphate synthase: 118032194; geranylgeranyl diphosphate synthase, type II: 118029794, 118036275, 118037350, 118039623, 118039625, 118040500, 118048898, 118058862, 118063249; geranyl diphosphate synthase: 118046806, 118048519.
(2) Geranyl diphosphate + Isopentenyl diphosphate <=> trans,trans-Farnesyl diphosphate. Geranyl diphosphate + Isopentenyl diphosphate <=> Diphosphate + trans,trans-Farnesyl diphosphate (R02003, EC 2.5.1.10). Catalysed by farnesyl diphosphate synthase: 118032194; geranylgeranyl diphosphate synthase, type II: 118029794, 118036275, 118037350, 118039623, 118039625, 118040500, 118048898, 118058862, 118063249.
(3) trans,trans-Farnesyl diphosphate + Isopentenyl diphosphate <=> Geranylgeranyl diphosphate. trans,trans-Farnesyl diphosphate + Isopentenyl diphosphate <=> Diphosphate + Geranylgeranyl diphosphate (R02061, EC 2.5.1.29). Catalysed by geranylgeranyl diphosphate synthase, type II: 118029794, 118036275, 118037350, 118039623, 118039625, 118040500, 118048898, 118058862, 118063249.

Reaction sequence 69:
(1) 1D-myo-Inositol 1,3,4-trisphosphate <=> 1D-myo-Inositol 1,3,4,6-tetrakisphosphate. ATP + 1D-myo-Inositol 1,3,4-trisphosphate <=> ADP + 1D-myo-Inositol 1,3,4,6-tetrakisphosphate (R03429, EC 2.7.1.159). Catalysed by inositol-1,3,4-trisphosphate 5/6-kinase / inositol-tetrakisphosphate 1-kinase: 118028349, 118030151, 118039247, 118042934, 118046489, 118059069; inositol-1,3,4-trisphosphate 5/6-kinase: 118037777.
(2) 1D-myo-Inositol 1,3,4,6-tetrakisphosphate <=> 1D-myo-Inositol 1,3,4,5,6-pentakisphosphate. ATP + 1D-myo-Inositol 1,3,4,6-tetrakisphosphate <=> ADP + 1D-myo-Inositol 1,3,4,5,6-pentakisphosphate (R03478, EC 2.7.1.140). Catalysed by inositol-polyphosphate multikinase: 118028275, 118044905.
(3) 1D-myo-Inositol 1,3,4,5,6-pentakisphosphate <=> Phytic acid. Phytic acid + ADP <=> 1D-myo-Inositol 1,3,4,5,6-pentakisphosphate + ATP (R05202, EC 2.7.1.158). Catalysed by inositol-pentakisphosphate 2-kinase: 118052793, 118062117.

Reaction sequence 70:
(1) Naringenin <=> Dihydrokaempferol. Naringenin + 2-Oxoglutarate + Oxygen <=> Dihydrokaempferol + Succinate + CO2 (R02444, EC 1.14.11.9). Catalysed by naringenin 3-dioxygenase: 118029845, 118029846, 118053245.
(2) Dihydrokaempferol <=> cis-3,4-Leucopelargonidin. cis-3,4-Leucopelargonidin + NADP+ <=> Dihydrokaempferol + NADPH + H+ (R03123, EC 1.1.1.219). Catalysed by bifunctional dihydroflavonol 4-reductase/flavanone 4-reductase: 118052800, 118062127.
(3) cis-3,4-Leucopelargonidin <=> Pelargonidin. cis-3,4-Leucopelargonidin + 2-Oxoglutarate + Oxygen <=> Pelargonidin + Succinate + CO2 + 2 H2O (R04276, EC 1.14.20.4). Catalysed by anthocyanidin synthase: 118028545, 118033651.

Reaction sequence 71:
(1) L-Glutamate <=> L-Glutamyl 5-phosphate. ATP + L-Glutamate <=> ADP + L-Glutamyl 5-phosphate (R00239, EC 2.7.2.11). Catalysed by delta-1-pyrroline-5-carboxylate synthetase: 118052256, 118059673.
(2) L-Glutamyl 5-phosphate <=> L-Glutamate 5-semialdehyde. L-Glutamate 5-semialdehyde + Orthophosphate + NADP+ <=> L-Glutamyl 5-phosphate + NADPH + H+ (R03313, EC 1.2.1.41). Catalysed by delta-1-pyrroline-5-carboxylate synthetase: 118052256, 118059673.
(3) L-Glutamate 5-semialdehyde <=> (S)-1-Pyrroline-5-carboxylate. L-Glutamate 5-semialdehyde <=> (S)-1-Pyrroline-5-carboxylate + H2O (R03314). Non-enzymatic.
(4) (S)-1-Pyrroline-5-carboxylate <=> L-Proline. Reaction R01251 (118053049, 118053139), as in step 3 of reaction sequence 60.

Reaction sequence 72:
(1) Triacylglycerol <=> 1,2-Diacyl-sn-glycerol. Triacylglycerol + H2O <=> 1,2-Diacyl-sn-glycerol + Fatty acid (R02250, EC 3.1.1.3). Catalysed by TAG lipase / steryl ester hydrolase / phospholipase A2 / LPA acyltransferase: 118031934, 118053039.
(2) 1,2-Diacyl-sn-glycerol <=> 1-Acylglycerol. 1,2-Diacyl-sn-glycerol + H2O <=> 1-Acylglycerol + Fatty acid (R02687, EC 3.1.1.3). Catalysed by TAG lipase / steryl ester hydrolase / phospholipase A2 / LPA acyltransferase: 118031934, 118053039.
(3) 1-Acylglycerol <=> Glycerol. 1-Acylglycerol + H2O <=> Glycerol + Fatty acid (R01351, EC 3.1.1.23). Catalysed by acylglycerol lipase: 118029474, 118031679, 118035875, 118044316, 118058198.

Reaction sequence 73:
(1) Choline <=> Betaine aldehyde. Choline + Oxygen + 2 Reduced ferredoxin + 2 H+ <=> Betaine aldehyde + 2 H2O + 2 Oxidized ferredoxin (R07409, EC 1.14.15.7). Catalysed by choline monooxygenase: 118033642.
(2) Betaine aldehyde <=> Betaine. Betaine aldehyde + NAD+ + H2O <=> Betaine + NADH + 2 H+ (R02565, EC 1.2.1.8). Catalysed by betaine-aldehyde dehydrogenase: 118033451, 118044573, 118058032; aldehyde dehydrogenase family 7 member A1: 118034844, 118037985. Alternatively: Betaine aldehyde + NADP+ + H2O <=> Betaine + NADPH + 2 H+ (R02566, EC 1.2.1.8). Catalysed by betaine-aldehyde dehydrogenase: 118033451, 118044573, 118058032; aldehyde dehydrogenase family 7 member A1: 118034844, 118037985.

Reaction sequence 74:
(1) Nitrate <=> Nitrite. Nitrite + NAD+ + H2O <=> Nitrate + NADH + H+ (R00794, EC 1.7.1.1, 1.7.1.2). Catalysed by nitrate reductase (NAD(P)H): 118041743. Alternatively: Nitrite + NADP+ + H2O <=> Nitrate + NADPH + H+ (R00796, EC 1.7.1.2, 1.7.1.3). Catalysed by nitrate reductase (NAD(P)H): 118041743.
(2) Nitrite <=> Ammonia. Ammonia + 2 H2O + 6 Oxidized ferredoxin <=> Nitrite + 6 Reduced ferredoxin + 6 H+ (R00790, EC 1.7.7.1). Catalysed by ferredoxin-nitrite reductase: 118050804.

Reaction sequence 75:
(1) Pectin <=> Pectate. Pectin + n H2O <=> n Methanol + Pectate (R02362, EC 3.1.1.11). Catalysed by pectinesterase: 118028264, 118029241, 118036866, 118038060, 118038245, 118039042, 118039053, 118039746, 118040244, 118040248, 118041091, 118041326, 118041484, 118042211, 118042213, 118043745, 118043898, 118044692, 118045061, 118045997, 118046060, 118046064, 118046814, 118046815, 118047443, 118047704, 118047705, 118047706, 118048270, 118048522, 118048525, 118050257, 118051327, 118053599, 118054161, 118056321, 118056324, 118056325, 118056781, 118060156, 118060611, 118060612, 118060973, 118061015, 118062369, 118062397, 118063114.
(2) Pectate <=> Digalacturonate. Pectate + H2O <=> Digalacturonate + Pectate (R02360, EC 3.2.1.15). Catalysed by polygalacturonase: 118027705, 118029090, 118029099, 118029119, 118029120, 118029121, 118029642, 118029645, 118029646, 118029647, 118029651, 118029659, 118029662, 118036937, 118043129, 118043130, 118043131, 118050151, 118051773, 118053147, 118056081, 118056083, 118060588.
(3) Digalacturonate <=> D-Galacturonate. Digalacturonate + H2O <=> 2 D-Galacturonate (R07413, EC 3.2.1.67). Catalysed by galacturan 1,4-alpha-galacturonidase: 118027476, 118032280, 118036181, 118036182, 118036184, 118036718, 118037000, 118037002, 118037391, 118037393, 118037872, 118041003, 118045423, 118046904, 118046906, 118055944, 118055945, 118055947, 118055948, 118057382, 118059396, 118063211.

Reaction sequence 76:
(1) Ethanolamine <=> Ethanolamine phosphate. ATP + Ethanolamine <=> ADP + Ethanolamine phosphate (R01468, EC 2.7.1.82). Catalysed by ethanolamine kinase: 118048367; choline/ethanolamine kinase: 118040763, 118053918, 118054752, 118061792.
(2) Ethanolamine phosphate <=> CDP-ethanolamine. CTP + Ethanolamine phosphate <=> Diphosphate + CDP-ethanolamine (R02038, EC 2.7.7.14). Catalysed by ethanolamine-phosphate cytidylyltransferase: 118033636, 118047215, 118048229, 118052139.
(3) CDP-ethanolamine <=> Phosphatidylethanolamine. CDP-ethanolamine + 1,2-Diacyl-sn-glycerol <=> CMP + Phosphatidylethanolamine (R02057, EC 2.7.8.1). Catalysed by ethanolaminephosphotransferase: 118040023, 118047280.

Reaction sequence 77:
(1) Carbamoyl phosphate + L-Ornithine <=> L-Citrulline. Carbamoyl phosphate + L-Ornithine <=> Orthophosphate + L-Citrulline (R01398, EC 2.1.3.3). Catalysed by ornithine carbamoyltransferase: 118062126.
(2) L-Citrulline + L-Aspartate <=> N-(L-Arginino)succinate. ATP + L-Citrulline + L-Aspartate <=> AMP + Diphosphate + N-(L-Arginino)succinate (R01954, EC 6.3.4.5). Catalysed by argininosuccinate synthase: 118045211, 118060082.
(3) N-(L-Arginino)succinate <=> L-Arginine + Fumarate. N-(L-Arginino)succinate <=> Fumarate + L-Arginine (R01086, EC 4.3.2.1). Catalysed by argininosuccinate lyase: 118031545.

Reaction sequence 78:
(1) UDP-glucose <=> UDP-glucuronate. UDP-glucose + H2O + 2 NAD+ <=> UDP-glucuronate + 2 NADH + 2 H+ (R00286, EC 1.1.1.22). Catalysed by UDPglucose 6-dehydrogenase: 118043304, 118055069, 118060401, 118062361.
(2) UDP-glucuronate <=> UDP-D-xylose. UDP-glucuronate <=> UDP-D-xylose + CO2 (R01384, EC 4.1.1.35). Catalysed by UDP-glucuronate decarboxylase: 118030599, 118041462, 118045690, 118046797, 118052173, 118059747, 118062721; UDP-apiose/xylose synthase: 118060032.
(3) UDP-D-xylose <=> UDP-L-arabinose. UDP-L-arabinose <=> UDP-D-xylose (R01473, EC 5.1.3.5). Catalysed by UDP-arabinose 4-epimerase: 118033112, 118040793, 118052917, 118061965.

Reaction sequence 79:
(1) D-Glucose 1-phosphate <=> UDP-glucose. Reaction R00289 (118030267, 118037131, 118042892, 118061551, 118043206), as in step 1 of reaction sequence 47.
(2) UDP-glucose <=> UDP-6-sulfoquinovose. UDP-glucose + Sulfite <=> UDP-6-sulfoquinovose + H2O (R05775, EC 3.13.1.1). Catalysed by UDP-sulfoquinovose synthase: 118030782.
(3) UDP-6-sulfoquinovose + 1,2-Diacyl-sn-glycerol <=> Sulfoquinovosyldiacylglycerol. UDP-6-sulfoquinovose + 1,2-Diacyl-sn-glycerol <=> Sulfoquinovosyldiacylglycerol + UDP (R06867). Catalysed by sulfoquinovosyltransferase: 118037582, 118048456.

Reaction sequence 80:
(1) myo-Inositol <=> D-Glucuronate. myo-Inositol + Oxygen <=> D-Glucuronate + H2O (R01184, EC 1.13.99.1). Catalysed by inositol oxygenase: 118042714, 118054170, 118055005.
(2) D-Glucuronate <=> D-Glucuronate 1-phosphate. ATP + D-Glucuronate <=> ADP + D-Glucuronate 1-phosphate (R01476, EC 2.7.1.43). Catalysed by glucuronokinase: 118050498.
(3) D-Glucuronate 1-phosphate <=> UDP-glucuronate. UTP + D-Glucuronate 1-phosphate <=> Diphosphate + UDP-glucuronate (R01381, EC 2.7.7.64). Catalysed by UDP-sugar pyrophosphorylase: 118061551.

Reaction sequence 81:
(1) Sulfate <=> Adenylyl sulfate. ATP + Sulfate <=> Diphosphate + Adenylyl sulfate (R00529, EC 2.7.7.4). Catalysed by 3'-phosphoadenosine 5'-phosphosulfate synthase: 118052721, 118056598, 118061509, 118062054.
(2) Adenylyl sulfate <=> Sulfite. AMP + Sulfite + Glutathione disulfide <=> Adenylyl sulfate + 2 Glutathione (R05717, EC 1.8.4.9). Catalysed by adenylyl-sulfate reductase (glutathione): 118040296, 118058881.
(3) Sulfite <=> Hydrogen sulfide. Hydrogen sulfide + 6 Oxidized ferredoxin + 3 H2O <=> Sulfite + 6 Reduced ferredoxin + 6 H+ (R00859, EC 1.8.7.1). Catalysed by sulfite reductase (ferredoxin): 118032883, 118035141.

Reaction sequence 82:
(1) L-Serine <=> O-Acetyl-L-serine. L-Serine + Acetyl-CoA <=> O-Acetyl-L-serine + CoA (R00586, EC 2.3.1.30). Catalysed by serine O-acetyltransferase: 118029962, 118035444, 118056282, 118056896.
(2) O-Acetyl-L-serine + Hydrogen sulfide <=> L-Cysteine. O-Acetyl-L-serine + Hydrogen sulfide <=> L-Cysteine + Acetate (R00897, EC 2.5.1.47). Catalysed by cysteine synthase: 118050359, 118051379, 118051380, 118051382, 118051383, 118053301, 118053302, 118056884; L-3-cyanoalanine synthase/ cysteine synthase: 118041630, 118057778.

Reaction sequence 83:
(1) L-Arginine <=> L-Ornithine. L-Arginine + H2O <=> L-Ornithine + Urea (R00551, EC 3.5.3.1). Catalysed by arginase: 118041321, 118042217.
(2) L-Ornithine <=> Putrescine. L-Ornithine <=> Putrescine + CO2 (R00670, EC 4.1.1.17). Catalysed by ornithine decarboxylase: 118052648, 118061976.

Reaction sequence 84:
(1) L-Glutamate <=> gamma-L-Glutamyl-L-cysteine. ATP + L-Glutamate + L-Cysteine <=> ADP + Orthophosphate + gamma-L-Glutamyl-L-cysteine (R00894, EC 6.3.2.2). Catalysed by glutamate---cysteine ligase: 118028475, 118033691.
(2) gamma-L-Glutamyl-L-cysteine <=> Glutathione. ATP + gamma-L-Glutamyl-L-cysteine + Glycine <=> ADP + Orthophosphate + Glutathione (R00497, EC 6.3.2.3). Catalysed by glutathione synthase: 118051454, 118053248.

Reaction sequence 85:
(1) Sphingosine <=> Sphingosine 1-phosphate. Sphingosine + ATP <=> Sphingosine 1-phosphate + ADP (R01926, EC 2.7.1.91). Catalysed by sphingosine kinase: 118031430.
(2) Sphingosine 1-phosphate <=> Ethanolamine phosphate. Sphingosine 1-phosphate <=> Ethanolamine phosphate + Hexadecenal (R06516, EC 4.1.2.27). Catalysed by sphinganine-1-phosphate aldolase: 118054478.

Reaction sequence 86:
(1) Homogentisate + all-trans-Nonaprenyl diphosphate <=> 2-Methyl-6-solanyl-1,4-benzoquinol. Homogentisate + all-trans-Nonaprenyl diphosphate <=> 2-Methyl-6-solanyl-1,4-benzoquinol + Diphosphate + CO2 (R08782, EC 2.5.1.117). Catalysed by homogentisate solanesyltransferase: 118043922.
(2) 2-Methyl-6-solanyl-1,4-benzoquinol <=> Plastoquinol-9. S-Adenosyl-L-methionine + 2-Methyl-6-solanyl-1,4-benzoquinol <=> S-Adenosyl-L-homocysteine + Plastoquinol-9 (R10709, EC 2.1.1.295). Catalysed by MPBQ/MSBQ methyltransferase: 118049320, 118056626, 118061641.

Reaction sequence 87:
(1) L-Arabinose <=> beta-L-Arabinose 1-phosphate. ATP + L-Arabinose <=> ADP + beta-L-Arabinose 1-phosphate (R01754, EC 2.7.1.46). Catalysed by L-arabinokinase: 118042640, 118059471.
(2) beta-L-Arabinose 1-phosphate <=> UDP-L-arabinose. UTP + beta-L-Arabinose 1-phosphate <=> Diphosphate + UDP-L-arabinose (R03077, EC 2.7.7.64). Catalysed by UDP-sugar pyrophosphorylase: 118061551.

Reaction sequence 88:
(1) GDP-mannose <=> GDP-4-dehydro-6-deoxy-D-mannose. GDP-mannose <=> GDP-4-dehydro-6-deoxy-D-mannose + H2O (R00888, EC 4.2.1.47). Catalysed by GDPmannose 4,6-dehydratase: 118029827, 118063132.
(2) GDP-4-dehydro-6-deoxy-D-mannose <=> GDP-L-fucose. GDP-L-fucose + NADP+ <=> GDP-4-dehydro-6-deoxy-D-mannose + NADPH + H+ (R05692, EC 1.1.1.271). Catalysed by GDP-L-fucose synthase: 118034265, 118058217.

Reaction sequence 89:
(1) L-Fucose <=> L-Fucose 1-phosphate. ATP + L-Fucose <=> ADP + L-Fucose 1-phosphate (R03161, EC 2.7.1.52). Catalysed by fucokinase / fucose-1-phosphate guanylyltransferase: 118041222.
(2) L-Fucose 1-phosphate <=> GDP-L-fucose. GTP + L-Fucose 1-phosphate <=> Diphosphate + GDP-L-fucose (R01951, EC 2.7.7.30). Catalysed by fucokinase / fucose-1-phosphate guanylyltransferase: 118041222.

Reaction sequence 90 (genes listed for only part of it):
(1) trans,trans-Farnesyl diphosphate <=> Presqualene diphosphate. 2 trans,trans-Farnesyl diphosphate <=> Diphosphate + Presqualene diphosphate (R00702, EC 2.5.1.21). Catalysed by farnesyl-diphosphate farnesyltransferase: 118039704, 118058960.
(2) Presqualene diphosphate <=> Squalene. Presqualene diphosphate + NADPH + H+ <=> Diphosphate + Squalene + NADP+ (R02872, EC 2.5.1.21). Catalysed by farnesyl-diphosphate farnesyltransferase: 118039704, 118058960.
(3) Squalene <=> (S)-2,3-Epoxysqualene. Squalene + Oxygen + [Reduced NADPH---hemoprotein reductase] <=> (S)-2,3-Epoxysqualene + [Oxidized NADPH---hemoprotein reductase] + H2O (R02874, EC 1.14.14.17). Catalysed by squalene monooxygenase: 118028376, 118035575, 118035773, 118040992, 118040996, 118045758, 118050555.
(4) (S)-2,3-Epoxysqualene <=> Lanosterol (R03199, EC 5.4.99.7). Catalysed by lanosterol synthase: 118061782.
(5) Lanosterol <=> 4,4-Dimethyl-5alpha-cholesta-8,14,24-trien-3beta-ol. Lanosterol + 3 [Reduced NADPH---hemoprotein reductase] + 3 Oxygen <=> 4,4-Dimethyl-5alpha-cholesta-8,14,24-trien-3beta-ol + Formate + 3 [Oxidized NADPH---hemoprotein reductase] + 4 H2O (R05640, EC 1.14.14.154). Catalysed by sterol 14alpha-demethylase: 118042716, 118054407.
(6) 4,4-Dimethyl-5alpha-cholesta-8,14,24-trien-3beta-ol <=> 14-Demethyllanosterol. 14-Demethyllanosterol + NADP+ <=> 4,4-Dimethyl-5alpha-cholesta-8,14,24-trien-3beta-ol + NADPH + H+ (R05639, EC 1.3.1.70). Catalysed by Delta14-sterol reductase: 118048205.
(7) 14-Demethyllanosterol <=> 4alpha-Methylzymosterol-4-carboxylate. Reaction R07509. No gene is listed for this step.
(8) 4alpha-Methylzymosterol-4-carboxylate <=> 3-Keto-4-methylzymosterol. Reaction R07494. No gene is listed for this step.
(9) 3-Keto-4-methylzymosterol <=> 4alpha-Methylzymosterol. Reaction R07495. No gene is listed for this step.
(10) 4alpha-Methylzymosterol <=> 4alpha-Carboxy-5alpha-cholesta-8,24-dien-3beta-ol. Reaction R12403. No gene is listed for this step.
(11) 4alpha-Carboxy-5alpha-cholesta-8,24-dien-3beta-ol <=> Zymosterone. Reaction R12404. No gene is listed for this step.
(12) Zymosterone <=> Zymosterol. Reaction R12405. No gene is listed for this step.
(13) Zymosterol <=> 5alpha-Cholest-8-en-3beta-ol. Zymosterol + NADPH + H+ <=> 5alpha-Cholest-8-en-3beta-ol + NADP+ (R07498, EC 1.3.1.72). Catalysed by Delta24-sterol reductase: 118043059, 118055821.
(14) 5alpha-Cholest-8-en-3beta-ol <=> Lathosterol. Lathosterol <=> 5alpha-Cholest-8-en-3beta-ol (R03353, EC 5.3.3.5). Catalysed by cholestenol Delta-isomerase: 118054397.
(15) Lathosterol <=> 7-Dehydrocholesterol. Lathosterol + 2 Ferrocytochrome b5 + Oxygen + 2 H+ <=> 7-Dehydrocholesterol + 2 Ferricytochrome b5 + 2 H2O (R07215, EC 1.14.19.20). Catalysed by Delta7-sterol 5-desaturase: 118029721, 118056023.
(16) 7-Dehydrocholesterol <=> Cholesterol. Cholesterol + NAD+ <=> 7-Dehydrocholesterol + NADH + H+ (R01451, EC 1.3.1.21). Catalysed by 7-dehydrocholesterol reductase: 118045106, 118060206. Alternatively: Cholesterol + NADP+ <=> 7-Dehydrocholesterol + NADPH + H+ (R01456, EC 1.3.1.21). Catalysed by 7-dehydrocholesterol reductase: 118045106, 118060206.

Reaction sequence 91:
(1) 1-Phosphatidyl-D-myo-inositol <=> (GlcNAc)1 (Ino-P)1. UDP-N-acetyl-D-glucosamine + 1-Phosphatidyl-D-myo-inositol <=> UDP + G00143 (R05916, EC 2.4.1.198). Catalysed by phosphatidylinositol N-acetylglucosaminyltransferase subunit A: 118056112; phosphatidylinositol N-acetylglucosaminyltransferase subunit H: 118050147, 118051240; phosphatidylinositol N-acetylglucosaminyltransferase subunit Q: 118053060; phosphatidylinositol N-acetylglucosaminyltransferase subunit P: 118042320; dolichol phosphate-mannose biosynthesis regulatory protein: 118039224.
(2) (GlcNAc)1 (Ino-P)1 <=> (GlcN)1 (Ino-P)1. G00143 + H2O <=> G00144 + Acetate (R05917, EC 3.5.1.89). Catalysed by N-acetylglucosaminylphosphatidylinositol deacetylase: 118044317.
(3) (GlcN)1 (Ino-P)1 <=> (GlcN)1 (Ino(acyl)-P)1. G00144 + Palmitoyl-CoA <=> G00145 + CoA (R05918, EC 2.3.-.-). Catalysed by glucosaminylphosphatidylinositol acyltransferase: 118028357.
(4) (GlcN)1 (Ino(acyl)-P)1 <=> (GlcN)1 (Ino(acyl)-P)1 (Man)1. Dolichyl phosphate D-mannose + G00145 <=> Dolichyl phosphate + G00146 (R05919, EC 2.4.1.-). Catalysed by GPI mannosyltransferase 1 subunit M: 118046665, 118053914; GPI mannosyltransferase 1 subunit X: 118028340.
(5) (GlcN)1 (Ino(acyl)-P)1 (Man)1 <=> (GlcN)1 (Ino(acyl)-P)1 (Man)2. G00146 + Dolichyl phosphate D-mannose <=> G13128 + Dolichyl phosphate (R12350, EC 2.4.1.-). Catalysed by GPI mannosyltransferase 2: 118059300.
(6) (GlcN)1 (Ino(acyl)-P)1 (Man)2 <=> (GlcN)1 (Ino(acyl)-P)1 (Man)2 (EtN)1 (P)1. G13128 + Phosphatidylethanolamine <=> G00148 + 1,2-Diacyl-sn-glycerol (R12351, EC 2.7.-.-). Catalysed by GPI ethanolamine phosphate transferase 1: 118036910.
(7) (GlcN)1 (Ino(acyl)-P)1 (Man)2 (EtN)1 (P)1 <=> (GlcN)1 (Ino(acyl)-P)1 (Man)3 (EtN)1 (P)1. Dolichyl phosphate D-mannose + G00148 <=> Dolichyl phosphate + G00149 (R05922, EC 2.4.1.-). Catalysed by GPI mannosyltransferase 3: 118034242.
(8) (GlcN)1 (Ino(acyl)-P)1 (Man)3 (EtN)1 (P)1 <=> (GlcN)1 (Ino(acyl)-P)1 (Man)3 (EtN)2 (P)2. Phosphatidylethanolamine + G00149 <=> 1,2-Diacyl-sn-glycerol + G13044 (R08107, EC 2.7.-.-). Catalysed by GPI ethanolamine phosphate transferase 2/3 subunit F: 118054679; GPI ethanolamine phosphate transferase 3 subunit O: 118037904.
(9) (GlcN)1 (Ino(acyl)-P)1 (Man)3 (EtN)2 (P)2 <=> (GlcN)1 (Ino(acyl)-P)1 (Man)3 (EtN)3 (P)3. Phosphatidylethanolamine + G13044 <=> 1,2-Diacyl-sn-glycerol + G13152 (R12702, EC 2.7.-.-). Catalysed by GPI ethanolamine phosphate transferase 2/3 subunit F: 118054679; ethanolamine phosphate transferase 2 subunit G: 118063165.

Reaction sequence 92 (genes listed for only part of it):
(1) Malonyl-[acyl-carrier protein] <=> Malonyl-[acp] methyl ester. Reaction R09543. No gene is listed for this step.
(2) Malonyl-[acp] methyl ester <=> 3-Ketoglutaryl-[acp] methyl ester. Malonyl-[acp] methyl ester + Malonyl-[acyl-carrier protein] <=> 3-Ketoglutaryl-[acp] methyl ester + CO2 + Acyl-carrier protein (R10115, EC 2.3.1.179). Catalysed by 3-oxoacyl-[acyl-carrier-protein] synthase II: 118034278, 118048110, 118050819, 118054779, 118056696, 118057673.
(3) 3-Ketoglutaryl-[acp] methyl ester <=> 3-Hydroxyglutaryl-[acp] methyl ester. 3-Ketoglutaryl-[acp] methyl ester + NADPH + H+ <=> 3-Hydroxyglutaryl-[acp] methyl ester + NADP+ (R10116, EC 1.1.1.100). Catalysed by 3-oxoacyl-[acyl-carrier protein] reductase: 118036411, 118036413, 118048816, 118053425, 118056729.
(4) 3-Hydroxyglutaryl-[acp] methyl ester <=> Enoylglutaryl-[acp] methyl ester. 3-Hydroxyglutaryl-[acp] methyl ester <=> Enoylglutaryl-[acp] methyl ester + H2O (R10117, EC 4.2.1.59). Catalysed by 3-hydroxyacyl-[acyl-carrier-protein] dehydratase: 118046076.
(5) Enoylglutaryl-[acp] methyl ester <=> Glutaryl-[acp] methyl ester. Enoylglutaryl-[acp] methyl ester + NADPH + H+ <=> Glutaryl-[acp] methyl ester + NADP+ (R10118, EC 1.3.1.10). Catalysed by enoyl-[acyl-carrier protein] reductase I: 118031973, 118049800, 118052361.
(6) Glutaryl-[acp] methyl ester <=> 3-Ketopimeloyl-[acp] methyl ester. Glutaryl-[acp] methyl ester + Malonyl-[acyl-carrier protein] <=> 3-Ketopimeloyl-[acp] methyl ester + CO2 + Acyl-carrier protein (R10119, EC 2.3.1.179). Catalysed by 3-oxoacyl-[acyl-carrier-protein] synthase II: 118034278, 118048110, 118050819, 118054779, 118056696, 118057673.
(7) 3-Ketopimeloyl-[acp] methyl ester <=> 3-Hydroxypimeloyl-[acp] methyl ester. 3-Ketopimeloyl-[acp] methyl ester + NADPH + H+ <=> 3-Hydroxypimeloyl-[acp] methyl ester + NADP+ (R10120, EC 1.1.1.100). Catalysed by 3-oxoacyl-[acyl-carrier protein] reductase: 118036411, 118036413, 118048816, 118053425, 118056729.
(8) 3-Hydroxypimeloyl-[acp] methyl ester <=> Enoylpimeloyl-[acp] methyl ester. 3-Hydroxypimeloyl-[acp] methyl ester <=> Enoylpimeloyl-[acp] methyl ester + H2O (R10121, EC 4.2.1.59). Catalysed by 3-hydroxyacyl-[acyl-carrier-protein] dehydratase: 118046076.
(9) Enoylpimeloyl-[acp] methyl ester <=> Pimeloyl-[acyl-carrier protein] methyl ester. Enoylpimeloyl-[acp] methyl ester + NADPH + H+ <=> Pimeloyl-[acyl-carrier protein] methyl ester + NADP+ (R10122, EC 1.3.1.10). Catalysed by enoyl-[acyl-carrier protein] reductase I: 118031973, 118049800, 118052361.
(10) Pimeloyl-[acyl-carrier protein] methyl ester <=> Pimeloyl-[acyl-carrier protein]. Reaction R09725. No gene is listed for this step.

Reaction sequence 93 (genes listed for only part of it):
(1) L-Glutamyl-tRNA(Glu) <=> (S)-4-Amino-5-oxopentanoate. Reaction R04109 (118031533, 118048607, 118051818), as in step 2 of reaction sequence 19.
(2) (S)-4-Amino-5-oxopentanoate <=> 5-Aminolevulinate. Reaction R02272 (118057528), as in step 3 of reaction sequence 19.
(3) 5-Aminolevulinate <=> Porphobilinogen. Reaction R00036 (118048202), as in step 4 of reaction sequence 19.
(4) Porphobilinogen <=> Hydroxymethylbilane. Reaction R00084 (118038655, 118049726), as in step 5 of reaction sequence 19.
(5) Hydroxymethylbilane <=> Uroporphyrinogen III. Reaction R03165 (118034207), as in step 6 of reaction sequence 19.
(6) Uroporphyrinogen III <=> Coproporphyrinogen III. Reaction R03197 (118042921, 118043390), as in step 7 of reaction sequence 19.
(7) Coproporphyrinogen III <=> Coproporphyrin III. Coproporphyrinogen III + 3 Oxygen <=> Coproporphyrin III + 3 Hydrogen peroxide (R04178, EC 1.3.3.15). Catalysed by protoporphyrinogen/coproporphyrinogen III oxidase: 118027475, 118041137, 118042865, 118044479.
(8) Coproporphyrin III <=> Fe-coproporphyrin III. Fe-coproporphyrin III + 2 H+ <=> Coproporphyrin III + Fe2+ (R11329, EC 4.99.1.9). Catalysed by protoporphyrin/coproporphyrin ferrochelatase: 118030819, 118050789, 118051945.
(9) Fe-coproporphyrin III <=> Heme. Reaction R11522. No gene is listed for this step.

Reaction sequence 94 (genes listed for only part of it):
(1) UDP-N-acetyl-alpha-D-glucosamine <=> UDP-3-O-(3-hydroxytetradecanoyl)-N-acetylglucosamine. (3R)-3-Hydroxytetradecanoyl-[acyl-carrier protein] + UDP-N-acetyl-alpha-D-glucosamine <=> Acyl-carrier protein + UDP-3-O-(3-hydroxytetradecanoyl)-N-acetylglucosamine (R04567, EC 2.3.1.129). Catalysed by UDP-N-acetylglucosamine acyltransferase: 118047942.
(2) UDP-3-O-(3-hydroxytetradecanoyl)-N-acetylglucosamine <=> UDP-3-O-(3-hydroxytetradecanoyl)-D-glucosamine. UDP-3-O-(3-hydroxytetradecanoyl)-N-acetylglucosamine + H2O <=> UDP-3-O-(3-hydroxytetradecanoyl)-D-glucosamine + Acetate (R04587, EC 3.5.1.108). Catalysed by UDP-3-O-[3-hydroxymyristoyl] N-acetylglucosamine deacetylase: 118046440.
(3) UDP-3-O-(3-hydroxytetradecanoyl)-D-glucosamine <=> UDP-2,3-bis(3-hydroxytetradecanoyl)glucosamine. UDP-3-O-(3-hydroxytetradecanoyl)-D-glucosamine + (3R)-3-Hydroxytetradecanoyl-[acyl-carrier protein] <=> UDP-2,3-bis(3-hydroxytetradecanoyl)glucosamine + Acyl-carrier protein (R04550, EC 2.3.1.191). Catalysed by UDP-3-O-[3-hydroxymyristoyl] glucosamine N-acyltransferase: 118047338.
(4) UDP-2,3-bis(3-hydroxytetradecanoyl)glucosamine <=> Lipid X. Reaction R04549. No gene is listed for this step.
(5) UDP-2,3-bis(3-hydroxytetradecanoyl)glucosamine + Lipid X <=> Lipid A disaccharide. UDP-2,3-bis(3-hydroxytetradecanoyl)glucosamine + Lipid X <=> UDP + Lipid A disaccharide (R04606, EC 2.4.1.182). Catalysed by lipid-A-disaccharide synthase: 118034722.
(6) Lipid A disaccharide <=> 2,3,2'3'-Tetrakis(3-hydroxytetradecanoyl)-D-glucosaminyl-1,6-beta-D-glucosamine 1,4'-bisphosphate. ATP + Lipid A disaccharide <=> ADP + 2,3,2'3'-Tetrakis(3-hydroxytetradecanoyl)-D-glucosaminyl-1,6-beta-D-glucosamine 1,4'-bisphosphate (R04657, EC 2.7.1.130). Catalysed by tetraacyldisaccharide 4'-kinase: 118062986.

This pathway is Metabolic pathways - Populus alba (white poplar).
KEGG pathway palz01100
